One subsystem of 40545.0 (lanl/friendlyNets), a genome-scale metabolic model of Sutterella wadsworthensis: 124 reactions and 131 genes.
The model file names no subsystems; reactions are grouped by the subsystem or pathway that their identifiers have in BiGG, VMH, KEGG or MetaCyc, so a group may be only a fragment of its pathway.

- H+ [extracellular space] + Fumarate [extracellular space] <-> Fumarate [cytosol] + H+ [cytosol]. Transport of dicarboxylates, extracellular (EC 2.A.56.-.-), encoded by QQS88734.1 or QQS90921.1 or QQS89769.1 or QQS90263.1 or QQS90264.1.
- H2 [cytosol] + Ubiquinone-8 [cytosol] + 2 H+ [cytosol] -> Ubiquinol-8 [cytosol] + 2 H+ [extracellular space]. hydrogenase (ubiquinone-8: 2 protons) (periplasm) (EC 1.18.99.1), encoded by QQS89493.1.
- L-methionine R-oxide [extracellular space] + H2O [cytosol] + ATP [cytosol] -> L-methionine R-oxide [cytosol] + ADP [cytosol] + Phosphate [cytosol] + H+ [cytosol]. L-methionine R-oxide transport via ABC system, encoded by (QQS89741.1 or QQS90852.1) and (QQS90849.1 or QQS90579.1 or QQS90855.1 or QQS90888.1 or QQS88872.1).
- Pb [cytosol] + H2O [cytosol] + ATP [cytosol] -> Pb [extracellular space] + ADP [cytosol] + Phosphate [cytosol] + H+ [cytosol]. Lead (Pb+2) ABC transporter, encoded by QQS90674.1 or QQS88860.1 or QQS88725.1 or QQS88738.1.
- PPi [cytosol] + H+ [cytosol] -> PPi [extracellular space] + H+ [extracellular space]. phosphate ABC transporter permease protein, encoded by QQS89037.1 or QQS90868.1.
- Putrescine [extracellular space] + H+ [extracellular space] -> H+ [cytosol] + Putrescine [cytosol]. Transport of putrescine, extracellular, encoded by QQS90158.1 or QQS90159.1 or QQS90151.1.
- Ornithine [cytosol] + Putrescine [extracellular space] <-> Ornithine [extracellular space] + Putrescine [cytosol]. putrescine/ornithine antiporter (periplasm), encoded by QQS90158.1 or QQS90159.1 or QQS90151.1.
- Phosphoenolpyruvate [cytosol] + Salicin [extracellular space] <-> Salicin-6P [cytosol] + Pyruvate [cytosol]. salicin transport via PEP:Pyr PTS, encoded by QQS89574.1.
- GLUM [extracellular space] + Phosphoenolpyruvate [cytosol] <-> D-Glucosamine phosphate [cytosol] + Pyruvate [cytosol]. D-glucosamine transport via PEP:Pyr PTS, encoded by QQS89574.1.
- D-Fructose [extracellular space] + Phosphoenolpyruvate [cytosol] <-> D-fructose-1-phosphate [cytosol] + Pyruvate [cytosol]. D-fructose transport via PEP:Pyr PTS, encoded by QQS89574.1.
- D-Mannitol [extracellular space] + Phosphoenolpyruvate [cytosol] <-> D-mannitol-1-phosphate [cytosol] + Pyruvate [cytosol]. mannitol transport via PEP:Pyr PTS, encoded by QQS89574.1.
- Maltose [extracellular space] + Phosphoenolpyruvate [cytosol] <-> maltose-6-phosphate [cytosol] + Pyruvate [cytosol]. maltose transport via PEP:Pyr PTS, encoded by QQS89574.1.
- Sucrose [extracellular space] + Phosphoenolpyruvate [cytosol] <-> 6-Phosphosucrose [cytosol] + Pyruvate [cytosol]. sucrose transport via PEP:Pyr PTS, encoded by QQS89574.1.
- Dulcose [extracellular space] + Phosphoenolpyruvate [cytosol] <-> Galactitol 1-phosphate [cytosol] + Pyruvate [cytosol]. Galactitol transport via PEP:Pyr PTS, encoded by QQS89574.1.
- N-Acetyl-D-glucosamine [extracellular space] + Phosphoenolpyruvate [cytosol] <-> N-Acetyl-D-glucosamine 6-phosphate [cytosol] + Pyruvate [cytosol]. N-Acetyl-D-glucosamine transport via PEP:Pyr PTS, encoded by QQS89574.1.
- Ursin [extracellular space] + Phosphoenolpyruvate [cytosol] <-> Arbutin-6P [cytosol] + Pyruvate [cytosol]. arbutin transport via PEP:Pyr PTS, encoded by QQS89574.1.
- Sorbitol [extracellular space] + Phosphoenolpyruvate [cytosol] <-> Sorbitol 6-phosphate [cytosol] + Pyruvate [cytosol]. D-sorbitol transport via PEP:Pyr PTS (periplasm), encoded by QQS89574.1.
- D-Mannose [extracellular space] + Phosphoenolpyruvate [cytosol] <-> D-mannose-6-phosphate [cytosol] + Pyruvate [cytosol]. D-mannose transport via PEP:Pyr PTS, encoded by QQS89574.1.
- D-Glucose [extracellular space] + Phosphoenolpyruvate [cytosol] <-> D-glucose-6-phosphate [cytosol] + Pyruvate [cytosol]. D-glucose transport via PEP:Pyr PTS, encoded by QQS89574.1.
- TRHL [extracellular space] + Phosphoenolpyruvate [cytosol] <-> Trehalose 6-phosphate [cytosol] + Pyruvate [cytosol]. trehalose transport via PEP:Pyr PTS, encoded by QQS89574.1.
- Cd2+ [cytosol] + H2O [cytosol] + ATP [cytosol] -> Cd2+ [extracellular space] + ADP [cytosol] + Phosphate [cytosol] + H+ [cytosol]. Cadmium-translocating P-type ATPase (EC 3.6.3.3, 3.6.3.46, 3.A.3.-.-), encoded by QQS90674.1 or QQS88860.1 or QQS88725.1 or QQS88738.1.
- H+ [extracellular space] + K+ [extracellular space] + Cd2+ [cytosol] <-> H+ [cytosol] + K+ [cytosol] + Cd2+ [extracellular space]. cadminum transport out via antiport, encoded by QQS90138.1.
- Cbl [extracellular space] + H2O [cytosol] + ATP [cytosol] -> Cbl [cytosol] + ADP [cytosol] + Phosphate [cytosol] + H+ [cytosol]. Cob(1)alamin transport via ABC system (periplasm) (EC 3.6.3.33), encoded by QQS89025.1.
- L-Lysine [extracellular space] + H+ [extracellular space] + Cadaverine [cytosol] <-> Cadaverine [extracellular space] + L-Lysine [cytosol] + H+ [cytosol]. Lysine/Cadaverine antiporter (periplasm), encoded by QQS90145.1 or QQS90154.1.
- Glycerol-3-phosphate [extracellular space] + H2O [cytosol] + ATP [cytosol] -> ADP [cytosol] + Phosphate [cytosol] + H+ [cytosol] + Glycerol-3-phosphate [cytosol]. ATP phosphohydrolase (glycerol-3-phosphate-importing) (EC 3.6.3.20, 7.6.2.j), encoded by QQS88818.1 or QQS88819.1 or QQS90172.1.
- L-Glutamate [extracellular space] + Na+ [extracellular space] <-> L-Glutamate [cytosol] + Na+ [cytosol]. Na+/glutamate symport, encoded by QQS88919.1 or QQS88959.1.
- L-Glutamate [extracellular space] + H+ [extracellular space] <-> L-Glutamate [cytosol] + H+ [cytosol]. GLUt2, encoded by QQS88919.1 or QQS88959.1.
- Cys-Gly [extracellular space] + H2O [cytosol] + ATP [cytosol] -> Cys-Gly [cytosol] + ADP [cytosol] + Phosphate [cytosol] + H+ [cytosol]. oligopeptide-transporting ATPase (EC 3.6.3.23, 3.A.1.5.-), encoded by QQS90802.1 or QQS90148.1 or QQS90493.1 or QQS90803.1.
- NH3 [extracellular space] <-> NH3 [cytosol]. Ammonia transport via diffusion, encoded by QQS90808.1.
- Ni2+ [extracellular space] + H2O [cytosol] + ATP [cytosol] -> Ni2+ [cytosol] + ADP [cytosol] + Phosphate [cytosol] + H+ [cytosol]. nickel transport via ABC system (EC 3.6.3.24, 7.2.2.i), encoded by QQS89318.1 or QQS90541.1 or QQS90168.1 or QQS90681.1 or QQS90678.1 or QQS90680.1 or QQS89316.1 or QQS90540.1 or QQS90166.1 or QQS90679.1 or QQS90677.1 or QQS89317.1 or QQS90542.1 or QQS90167.1.
- hexanesulfonate [extracellular space] + H2O [cytosol] + ATP [cytosol] -> hexanesulfonate [cytosol] + ADP [cytosol] + Phosphate [cytosol] + H+ [cytosol]. hexanesulfonate transport via ABC system, encoded by QQS90052.1 and QQS90759.1 and (QQS90064.1 or QQS90924.1).
- K+ [extracellular space] + H+ [extracellular space] <-> K+ [cytosol] + H+ [cytosol]. potassium irreversible transport via proton symporter (EC 2.A.37.-.-), encoded by QQS89579.1 or QQS89578.1.
- Phosphate [extracellular space] + H2O [cytosol] + ATP [cytosol] -> ADP [cytosol] + 2 Phosphate [cytosol] + H+ [cytosol]. phosphate-transporting ATPase (EC 3.6.3.27, 3.A.1.7.-, 7.3.2.1), encoded by QQS89956.1 or QQS89957.1 or QQS89959.1 or QQS90355.1 or QQS89958.1.
- L-Methionine [extracellular space] + H2O [cytosol] + ATP [cytosol] -> ADP [cytosol] + Phosphate [cytosol] + L-Methionine [cytosol] + H+ [cytosol]. nonpolar-amino-acid-transporting ATPase (EC 3.6.3.22), encoded by ((QQS89741.1 or QQS90852.1) and (QQS90849.1 or QQS90579.1 or QQS90855.1 or QQS90888.1 or QQS88872.1)) or QQS89742.1 or QQS90853.1.
- 0.5 O2 [cytosol] + 2.5 H+ [cytosol] + Ubiquinol-8 [cytosol] -> H2O [cytosol] + 2.5 H+ [extracellular space] + Ubiquinone-8 [cytosol]. cytochrome oxidase bo3 (ubiquinol-8: 2.5 protons), encoded by QQS89494.1 and QQS89493.1.
- Citrate [extracellular space] + H+ [extracellular space] <-> Citrate [cytosol] + H+ [cytosol]. Transport of citrate, extracellular (EC 2.A.1.6.-), encoded by QQS90608.1.
- Succinate [cytosol] + Citrate [extracellular space] <-> Succinate [extracellular space] + Citrate [cytosol]. Citrate transport via succinate antiport (periplasm), encoded by QQS90558.1.
- Succinate [extracellular space] + H+ [extracellular space] <-> Succinate [cytosol] + H+ [cytosol]. Transport of succinate, extracellular (EC 2.A.56.-.-), encoded by QQS88734.1 or QQS90921.1 or QQS89769.1 or QQS90263.1 or QQS90264.1.
- Succinate [extracellular space] + 3 H+ [extracellular space] <-> Succinate [cytosol] + 3 H+ [cytosol]. Succintate transport via proton symport (3 H), encoded by QQS90921.1 or QQS89769.1 or QQS90263.1 or QQS90264.1.
- ethanesulfonate [extracellular space] + H2O [cytosol] + ATP [cytosol] -> ethanesulfonate [cytosol] + ADP [cytosol] + Phosphate [cytosol] + H+ [cytosol]. ethanesulfonate transport via ABC system, encoded by QQS90052.1 and QQS90759.1 and (QQS90064.1 or QQS90924.1).
- Taurine [extracellular space] + H2O [cytosol] + ATP [cytosol] -> Taurine [cytosol] + ADP [cytosol] + Phosphate [cytosol] + H+ [cytosol]. ATP phosphohydrolase (taurine-importing) (EC 3.6.3.36, 3.A.1.17.-), encoded by QQS90052.1 and QQS90759.1 and (QQS90064.1 or QQS90924.1).
- Spermidine [extracellular space] + H2O [cytosol] + ATP [cytosol] -> Spermidine [cytosol] + ADP [cytosol] + Phosphate [cytosol] + H+ [cytosol]. spermidine transport via ABC system (EC 3.6.3.31), encoded by QQS90473.1.
- PAN [extracellular space] + Na+ [extracellular space] <-> PAN [cytosol] + Na+ [cytosol]. Pantothenate sodium symporter (periplasm), encoded by QQS89070.1.
- Ferrichrome [extracellular space] + H2O [cytosol] + ATP [cytosol] -> Ferrichrome [cytosol] + ADP [cytosol] + Phosphate [cytosol] + H+ [cytosol]. ferrichrome transport via ABC system, encoded by QQS88790.1 and QQS88789.1 and QQS88787.1.
- D-Methionine [extracellular space] + H2O [cytosol] + ATP [cytosol] -> D-Methionine [cytosol] + ADP [cytosol] + Phosphate [cytosol] + H+ [cytosol]. D-methionine transport via ABC system (EC 7.4.2.j), encoded by (QQS89741.1 or QQS90852.1) and (QQS90849.1 or QQS90579.1 or QQS90855.1 or QQS90888.1 or QQS88872.1).
- L-Aspartate [extracellular space] + H+ [extracellular space] <-> L-Aspartate [cytosol] + H+ [cytosol]. Aspartate-H+ symport, encoded by QQS88919.1 or QQS88959.1.
- L-Aspartate [extracellular space] + 3 H+ [extracellular space] <-> L-Aspartate [cytosol] + 3 H+ [cytosol]. L-asparate transport via proton symport (3 H), encoded by QQS90921.1 or QQS89769.1 or QQS90263.1 or QQS90264.1.
- Formate [cytosol] + 3 H+ [cytosol] + Ubiquinone-8 [cytosol] -> CO2 [cytosol] + 2 H+ [extracellular space] + Ubiquinol-8 [cytosol]. formate dehydrogenase (quinone-8: 2 protons) (EC 1.2.2.1), encoded by QQS88958.1 and QQS89598.1.
- L-Alanine [extracellular space] + H+ [extracellular space] <-> L-Alanine [cytosol] + H+ [cytosol]. L-alanine transport in via proton symport, encoded by QQS90280.1.
- L-Alanine [extracellular space] + Na+ [extracellular space] <-> L-Alanine [cytosol] + Na+ [cytosol]. Alanine-Sodium symporter, encoded by QQS90280.1.
- Gly-Cys [extracellular space] + H2O [cytosol] + ATP [cytosol] -> ADP [cytosol] + Phosphate [cytosol] + H+ [cytosol] + Gly-Cys [cytosol]. Gly-Cys ABC transporters (EC 3.A.1.5.-), encoded by QQS90799.1.
- H2O [cytosol] + ATP [cytosol] + Putrescine [extracellular space] -> ADP [cytosol] + Phosphate [cytosol] + H+ [cytosol] + Putrescine [cytosol]. putrescine transport via ABC system (EC 3.6.3.31), encoded by QQS90473.1.
- Allantoin [extracellular space] + H+ [extracellular space] <-> H+ [cytosol] + Allantoin [cytosol]. allantoin transport in via proton symport, encoded by QQS89986.1.
- Heme [extracellular space] + H2O [cytosol] + ATP [cytosol] -> Heme [cytosol] + ADP [cytosol] + Phosphate [cytosol] + H+ [cytosol]. Heme transport via ABC system, encoded by QQS90323.1 or QQS90321.1 or QQS90322.1 or QQS90320.1.
- D-Alanine [extracellular space] + H+ [extracellular space] <-> H+ [cytosol] + D-Alanine [cytosol]. D-alanine transport via proton symport (EC 2.A.3.1.-), encoded by QQS90280.1.
- Cytosine [extracellular space] + H+ [extracellular space] <-> H+ [cytosol] + Cytosine [cytosol]. cytosine transport in via proton symport, encoded by QQS89986.1.
- H2O [cytosol] + ATP [cytosol] + L-Aspartate [extracellular space] -> ADP [cytosol] + Phosphate [cytosol] + L-Aspartate [cytosol] + H+ [cytosol]. ATP phosphohydrolase (polar-amino-acid-importing) (EC 3.6.3.21), encoded by QQS91041.1 or QQS89665.1 or QQS89664.1 or QQS89590.1 or QQS89666.1.
- Glycine [extracellular space] + Na+ [extracellular space] <-> Glycine [cytosol] + Na+ [cytosol]. glycine transport in via sodium symport (periplasm), encoded by QQS90126.1.
- Thiamin [extracellular space] + H+ [extracellular space] <-> Thiamin [cytosol] + H+ [cytosol]. Thiamine transporter, encoded by QQS89986.1.
- Fe2+ [cytosol] <-> Fe2+ [extracellular space]. iron (II) transport via diffusion (extracellular to periplasm), encoded by QQS88730.1.
- H2O [cytosol] + ATP [cytosol] + Maltose [extracellular space] -> Maltose [cytosol] + ADP [cytosol] + Phosphate [cytosol] + H+ [cytosol]. Maltose-ABC transport (EC 3.6.3.18, 3.6.3.19, 3.A.1.1.-), encoded by QQS90200.1 or QQS90174.1 or QQS90472.1 or QQS90200.1 or QQS90175.1 or QQS90472.1.
- H2O [cytosol] + ATP [cytosol] + L-Glutamate [extracellular space] -> ADP [cytosol] + Phosphate [cytosol] + L-Glutamate [cytosol] + H+ [cytosol]. ATP phosphohydrolase (polar-amino-acid-importing) (EC 3.6.3.21), encoded by QQS91041.1 or QQS89665.1 or QQS89664.1 or QQS89590.1 or QQS89666.1.
- Isethionate [extracellular space] + H2O [cytosol] + ATP [cytosol] -> Isethionate [cytosol] + ADP [cytosol] + Phosphate [cytosol] + H+ [cytosol]. Isethionate transport via ABC system, encoded by QQS90052.1 and QQS90759.1 and (QQS90064.1 or QQS90924.1).
- butanesulfonate [extracellular space] + H2O [cytosol] + ATP [cytosol] -> butanesulfonate [cytosol] + ADP [cytosol] + Phosphate [cytosol] + H+ [cytosol]. butanesulfonate transport via ABC system, encoded by QQS90052.1 and QQS90759.1 and (QQS90064.1 or QQS90924.1).
- Phosphate [cytosol] + H+ [cytosol] -> Phosphate [extracellular space] + H+ [extracellular space]. Inorganic phosphate transporter (EC 2.A.20.-.-), encoded by QQS89037.1 or QQS90868.1.
- Sulfate [extracellular space] + H2O [cytosol] + ATP [cytosol] -> Sulfate [cytosol] + ADP [cytosol] + Phosphate [cytosol] + H+ [cytosol]. sulfate-transporting ATPase (EC 3.6.3.25), encoded by QQS90814.1 and QQS90813.1 and QQS90812.1 and QQS90815.1.
- Sulfate [extracellular space] + H+ [extracellular space] <-> Sulfate [cytosol] + H+ [cytosol]. sulfate transport in via proton symport (EC 2.A.53.-.-), encoded by QQS89724.1.
- H+ [cytosol] + Na+ [extracellular space] <-> H+ [extracellular space] + Na+ [cytosol]. Proton sodium antiport, encoded by QQS90156.1 or QQS88774.1 or QQS90156.1 or QQS88774.1.
- BET [extracellular space] + H+ [extracellular space] <-> BET [cytosol] + H+ [cytosol]. Glycine betaine transport via proton symport, reversible (EC 2.A.1.6.-), encoded by QQS90600.1.
- 2-Demethylmenaquinol 8 [extracellular space] + H+ [cytosol] + (CH3)3NO [cytosol] <-> 2-Demethylmenaquinone 8 [extracellular space] + H2O [cytosol] + (CH3)3N [cytosol]. Trimethylamine N-oxide reductase (demethylmenaquinol 8) (periplasm), encoded by QQS89102.1.
- Menaquinol 8 [extracellular space] + H+ [cytosol] + (CH3)3NO [cytosol] <-> Menaquinone 8 [extracellular space] + H2O [cytosol] + (CH3)3N [cytosol]. Trimethylamine N-oxide reductase (menaquinol 8) (periplasm), encoded by QQS89102.1.
- 2 H+ [cytosol] + Nitrate [cytosol] + Ubiquinol-8 [cytosol] -> H2O [cytosol] + 2 H+ [extracellular space] + Nitrite [cytosol] + Ubiquinone-8 [cytosol]. Nitrate reductase (Ubiquinol-8) (periplasm) (EC 1.7.99.4), encoded by (QQS89623.1 or QQS89480.1) and QQS89479.1.
- Cytochrome-C-red [cytosol] + 3 H+ [extracellular space] + Nitrate [cytosol] <-> Cytochrome-C-ox [cytosol] + H2O [cytosol] + Nitrite [cytosol]. Nitrate reductase cytochrome-c type (2 protons translocated), encoded by QQS89479.1 or QQS89623.1 or QQS89480.1 or QQS89478.1.
- L-Methionine S-oxide [extracellular space] + H2O [cytosol] + ATP [cytosol] -> L-Methionine S-oxide [cytosol] + ADP [cytosol] + Phosphate [cytosol] + H+ [cytosol]. L-methionine S-oxide transport via ABC system, encoded by (QQS89741.1 or QQS90852.1) and (QQS90849.1 or QQS90579.1 or QQS90855.1 or QQS90888.1 or QQS88872.1).
- Hg2+ [cytosol] + H2O [cytosol] + ATP [cytosol] -> Hg2+ [extracellular space] + ADP [cytosol] + Phosphate [cytosol] + H+ [cytosol]. Mercury (Hg+2) ABC transporter (periplasm), encoded by QQS90674.1 or QQS88860.1 or QQS88725.1 or QQS88738.1.
- D-Malate [extracellular space] + H+ [extracellular space] <-> D-Malate [cytosol] + H+ [cytosol]. D-malate transport in via proton symport, encoded by QQS88734.1.
- L-Cysteate [extracellular space] + H2O [cytosol] + ATP [cytosol] -> L-Cysteate [cytosol] + ADP [cytosol] + Phosphate [cytosol] + H+ [cytosol]. cysteate transport via ABC system, encoded by QQS90052.1 and QQS90759.1 and (QQS90064.1 or QQS90924.1).
- Fe(III)dicitrate [extracellular space] + H2O [cytosol] + ATP [cytosol] -> Fe(III)dicitrate [cytosol] + ADP [cytosol] + Phosphate [cytosol] + H+ [cytosol]. Fe(III)dicitrate-ABC transport (EC 3.6.3.34, 7.2.2.r), encoded by QQS90491.1.
- Phosphate [extracellular space] + 3 Na+ [extracellular space] <-> Phosphate [cytosol] + 3 Na+ [cytosol]. phosphate transport in/out via three Na+ symporter (EC 2.A.58.-.-), encoded by QQS90912.1.
- MOPS [extracellular space] + H2O [cytosol] + ATP [cytosol] -> MOPS [cytosol] + ADP [cytosol] + Phosphate [cytosol] + H+ [cytosol]. MOPS transport via ABC system, encoded by QQS90052.1 and QQS90759.1 and (QQS90064.1 or QQS90924.1).
- 0.5 O2 [cytosol] + 2 H+ [cytosol] + Menaquinol 8 [cytosol] -> H2O [cytosol] + 2 H+ [extracellular space] + Menaquinone 8 [cytosol]. cytochrome oxidase bd (menaquinol-8: 2 protons) (periplasm), encoded by QQS89494.1 or QQS89493.1.
- Sulfoacetate [extracellular space] + H2O [cytosol] + ATP [cytosol] -> Sulfoacetate [cytosol] + ADP [cytosol] + Phosphate [cytosol] + H+ [cytosol]. sulfoacetate transport via ABC system, encoded by QQS90052.1 and QQS90759.1 and (QQS90064.1 or QQS90924.1).
- H2S2O3 [extracellular space] + H2O [cytosol] + ATP [cytosol] -> ADP [cytosol] + Phosphate [cytosol] + H+ [cytosol] + H2S2O3 [cytosol]. thiosulfate transport via ABC system (EC 3.6.3.25, 7.3.2.d), encoded by QQS90815.1 or QQS90812.1.
- Vitamin B12 [extracellular space] + H2O [cytosol] + ATP [cytosol] -> Vitamin B12 [cytosol] + ADP [cytosol] + Phosphate [cytosol] + H+ [cytosol]. Vitamin ABC transport, encoded by QQS89025.1.
- Choline [extracellular space] + H+ [extracellular space] <-> Choline [cytosol] + H+ [cytosol]. choline transport via proton symport (periplasm), encoded by QQS90414.1 or QQS90415.1.
- methanesulfonate [extracellular space] + H2O [cytosol] + ATP [cytosol] -> methanesulfonate [cytosol] + ADP [cytosol] + Phosphate [cytosol] + H+ [cytosol]. methanesulfonate transport via ABC system, encoded by QQS90052.1 and QQS90759.1 and (QQS90064.1 or QQS90924.1).
- Uracil [extracellular space] + H+ [extracellular space] <-> H+ [cytosol] + Uracil [cytosol]. Uracil permease (EC 2.A.40.-.-), encoded by QQS89595.1 or QQS89986.1.
- L-Glutamine [extracellular space] + H2O [cytosol] + ATP [cytosol] -> ADP [cytosol] + Phosphate [cytosol] + L-Glutamine [cytosol] + H+ [cytosol]. ATP phosphohydrolase (polar-amino-acid-importing) (EC 3.6.3.21, 7.4.2.1), encoded by QQS90638.1 or QQS90257.1 or QQS90700.1 or QQS90057.1 or QQS90637.1 or QQS90935.1 or QQS90637.1.
- K+ [extracellular space] <-> K+ [cytosol]. Potassium uptake (EC 1.A.1.-.-), encoded by QQS90570.1 or QQS90556.1.
- Thymine [extracellular space] + H+ [extracellular space] <-> H+ [cytosol] + Thymine [cytosol]. thymine transport in/out via proton symport, encoded by QQS89595.1.
- L-Malate [extracellular space] + H+ [extracellular space] <-> H+ [cytosol] + L-Malate [cytosol]. Maltose permease MAL31 (EC 2.A.56.-.-), encoded by QQS90608.1 or QQS90921.1 or QQS89769.1 or QQS90263.1 or QQS90264.1.
- GSH [extracellular space] + H2O [cytosol] + ATP [cytosol] -> ADP [cytosol] + Phosphate [cytosol] + GSH [cytosol] + H+ [cytosol]. Reduced glutathione via ABC system (periplasm) (EC 7.4.2.i), encoded by QQS90375.1 or QQS90374.1 or QQS90372.1 or QQS90373.1.
- Ciliatine [extracellular space] + H2O [cytosol] + ATP [cytosol] -> ADP [cytosol] + Phosphate [cytosol] + H+ [cytosol] + Ciliatine [cytosol]. 2-Aminoethylphosphonate transport via ABC system, encoded by QQS90329.1 or QQS90942.1 or QQS90330.1.
- Calomide [extracellular space] + H2O [cytosol] + ATP [cytosol] -> Calomide [cytosol] + ADP [cytosol] + Phosphate [cytosol] + H+ [cytosol]. Adenosylcobalamin transport via ABC system (periplasm) (EC 3.6.3.33), encoded by QQS89025.1.
- Ala-Ala [extracellular space] + H2O [cytosol] + ATP [cytosol] -> ADP [cytosol] + Phosphate [cytosol] + H+ [cytosol] + Ala-Ala [cytosol]. D-alanyl-D-alanine (DalaDala) transport via ABC system (periplasm) (EC 3.6.3.23), encoded by QQS90802.1 or QQS90148.1 or QQS90493.1 or QQS90803.1.
- Oxalate [extracellular space] + Formate [cytosol] <-> Formate [extracellular space] + Oxalate [cytosol]. TRANS-RXN-213.ce, encoded by QQS90002.1 or QQS90654.1.
- H2O [cytosol] -> H2O [extracellular space]. H2Ot5, no gene assigned.
- Mg [extracellular space] + H2O [cytosol] + ATP [cytosol] -> Mg [cytosol] + ADP [cytosol] + Phosphate [cytosol] + H+ [cytosol]. Mg2+-importing ATPase (EC 3.6.3.2, 7.2.2.m), no gene assigned.
- H2O [cytosol] + ATP [cytosol] + fe3 [extracellular space] -> ADP [cytosol] + Phosphate [cytosol] + H+ [cytosol] + fe3 [cytosol]. ATP phosphohydrolase (ferric-ion-transporting) (EC 3.6.3.30, 7.2.2.e), no gene assigned.
- O2 [extracellular space] <-> O2 [cytosol]. O2 transport via diffusion, no gene assigned.
- CO2 [extracellular space] <-> CO2 [cytosol]. CO2 transporter via diffusion, no gene assigned.
- H+ [extracellular space] + Glycogen [extracellular space] -> Glycogen [cytosol] + H+ [cytosol]. Glycogen transport via proton symport, no gene assigned.
- Ca2+ [extracellular space] + H+ [cytosol] -> Ca2+ [cytosol] + H+ [extracellular space]. calcium transport in/out via proton antiporter (EC 2.A.19.-.-), no gene assigned.
- Nicotinamide ribonucleotide [extracellular space] -> Nicotinamide ribonucleotide [cytosol]. NMN permease (periplasm), no gene assigned.
- 7-8-Diaminononanoate [cytosol] + H+ [cytosol] -> H+ [extracellular space] + 7-8-Diaminononanoate [extracellular space]. Transport of 7,8-diaminononanoate, extracellular, no gene assigned.
- H+ [extracellular space] + L-Isoleucine [extracellular space] -> H+ [cytosol] + L-Isoleucine [cytosol]. Branched chain amino acid:H+ symporter (Isoleucine), no gene assigned.
- Mn2+ [extracellular space] + H+ [extracellular space] -> Mn2+ [cytosol] + H+ [cytosol]. manganese transport in via proton symport (EC 2.A.55.-.-), no gene assigned.
- Co2+ [extracellular space] -> Co2+ [cytosol]. cobalt (Co+2) transport via diffusion (extracellular to periplasm), no gene assigned.
- H2O [cytosol] + ATP [cytosol] + Ala-Leu [extracellular space] -> ADP [cytosol] + Phosphate [cytosol] + H+ [cytosol] + Ala-Leu [cytosol]. oligopeptide-transporting ATPase (EC 3.6.3.23, 3.A.1.5.-), no gene assigned.
- H+ [extracellular space] + 8-Amino-7-oxononanoate [extracellular space] -> H+ [cytosol] + 8-Amino-7-oxononanoate [cytosol]. Transport of 8-amino-7-oxononanoate, extracellular, no gene assigned.
- H+ [extracellular space] + L-Valine [extracellular space] -> H+ [cytosol] + L-Valine [cytosol]. L-valine transport in via proton symport, no gene assigned.
- H+ [extracellular space] + Folate [extracellular space] -> H+ [cytosol] + Folate [cytosol]. folate transport via proton simport, no gene assigned.
- 1,2-Diacyl-sn-glycerol dioctadecanoyl [extracellular space] -> 1,2-Diacyl-sn-glycerol dioctadecanoyl [cytosol]. 1,2 diacylglycerol transport via flipping (periplasm to cytoplasm, n-C18:0), no gene assigned.
- H+ [cytosol] + 2 Cl- [extracellular space] -> H+ [extracellular space] + 2 Cl- [cytosol]. Chloride/proton antiport, no gene assigned.
- 2 H+ [cytosol] + Mg [extracellular space] -> 2 H+ [extracellular space] + Mg [cytosol]. magnesium (Mg+2) transport in/out via proton antiport (periplasm), no gene assigned.
- H+ [cytosol] + fe3 [extracellular space] -> H+ [extracellular space] + fe3 [cytosol]. TRANS-RXNBWI-115525, no gene assigned.
- L-Proline [extracellular space] + Na+ [extracellular space] <-> L-Proline [cytosol] + Na+ [cytosol]. Na+/Proline-L symporter, encoded by QQS90018.1.
- L-Proline [cytosol] <-> L-Proline [extracellular space]. L-proline transport via diffusion (extracellular to periplasm), encoded by QQS90600.1.
- H+ [extracellular space] + L-Proline [extracellular space] <-> H+ [cytosol] + L-Proline [cytosol]. L-proline transport in via proton symport, encoded by QQS90600.1.
- Cu2+ [extracellular space] + H2O [cytosol] + ATP [cytosol] -> Cu2+ [cytosol] + ADP [cytosol] + Phosphate [cytosol] + H+ [cytosol]. Copper transport via ABC system, encoded by QQS90674.1 or QQS88860.1 or QQS88725.1 or QQS88738.1.
- H2O [cytosol] + ATP [cytosol] + Cu2+ [cytosol] -> ADP [cytosol] + Phosphate [cytosol] + Cu2+ [extracellular space] + H+ [cytosol]. Copper-transporting ATPase (EC 3.6.3.-, 3.6.3.4, 3.A.3.-.-), encoded by QQS90674.1 or QQS88860.1 or QQS88725.1 or QQS88738.1.
- Zn2+ [extracellular space] + H2O [cytosol] + ATP [cytosol] -> Zn2+ [cytosol] + ADP [cytosol] + Phosphate [cytosol] + H+ [cytosol]. zinc transport via ABC system (EC 3.A.1.15.-, 7.2.2.s), encoded by QQS88874.1 or QQS88873.1 or QQS88875.1.
- Zn2+ [cytosol] + H+ [extracellular space] + K+ [extracellular space] <-> Zn2+ [extracellular space] + H+ [cytosol] + K+ [cytosol]. ZN2t4, encoded by QQS90138.1.
- Zn2+ [cytosol] -> Zn2+ [extracellular space]. zinc (Zn+2) transport via diffusion (extracellular to periplasm), no gene assigned.

Genes: QQS88734.1, QQS90921.1, QQS89769.1, QQS90263.1, QQS90264.1, QQS89493.1, QQS89741.1, QQS90852.1, QQS90849.1, QQS90579.1, QQS90855.1, QQS90888.1, QQS88872.1, QQS90674.1, QQS88860.1, QQS88725.1, QQS88738.1, QQS89037.1, QQS90868.1, QQS90158.1, QQS90159.1, QQS90151.1, QQS89574.1, QQS90018.1, QQS89025.1, QQS90145.1, QQS90154.1, QQS88818.1, QQS88819.1, QQS90172.1, QQS88919.1, QQS88959.1, QQS90802.1, QQS90148.1, QQS90493.1, QQS90803.1, QQS90808.1, QQS89318.1, QQS90541.1, QQS90168.1, QQS90681.1, QQS90678.1, QQS90680.1, QQS89316.1, QQS90540.1, QQS90166.1, QQS90679.1, QQS90677.1, QQS89317.1, QQS90542.1, QQS90167.1, QQS90052.1, QQS90759.1, QQS90064.1, QQS90924.1, QQS89579.1, QQS89578.1, QQS89956.1, QQS89957.1, QQS89959.1, QQS90355.1, QQS89958.1, QQS89742.1, QQS90853.1, QQS89494.1, QQS90608.1, QQS88874.1, QQS88873.1, QQS88875.1, QQS90473.1, QQS89070.1, QQS88790.1, QQS88789.1, QQS88787.1, QQS88958.1, QQS89598.1, QQS90280.1, QQS90799.1, QQS89986.1, QQS90323.1, QQS90321.1, QQS90322.1, QQS90320.1, QQS91041.1, QQS89665.1, QQS89664.1, QQS89590.1, QQS89666.1, QQS90126.1, QQS88730.1, QQS90200.1, QQS90174.1, QQS90472.1, QQS90175.1, QQS90138.1, QQS90814.1, QQS90813.1, QQS90812.1, QQS90815.1, QQS90600.1, QQS90156.1, QQS88774.1, QQS89102.1, QQS89623.1, QQS89480.1, QQS89479.1, QQS90558.1, QQS90491.1, QQS90912.1, QQS89724.1, QQS90414.1, QQS90415.1, QQS89595.1, QQS90638.1, QQS90257.1, QQS90700.1, QQS90057.1, QQS90637.1, QQS90935.1, QQS90570.1, QQS90556.1, QQS89478.1, QQS90375.1, QQS90374.1, QQS90372.1, QQS90373.1, QQS90329.1, QQS90942.1, QQS90330.1, QQS90002.1, QQS90654.1

Subsystem: Transport